One subsystem of recon2 (opencobra/cobratoolbox), a genome-scale metabolic model of an organism or community that the file does not name: 31 reactions and 29 genes.

- N-acetyl-D-galactosamine + ATP(4-) → N-acetyl-D-galactosamine 1-phosphate + ADP(3-) + H+ in the cytosol. N-acetylgalactosamine kinase (EC 2.7.1.157, 2.7.1.162), no gene assigned.
- N-acetyl-D-galactosamine 1-phosphate + H+ + UTP(4-) → diphosphate(3-) + UDP-N-acetyl-D-galactosamine(2-) in the cytosol. UDP-N-acetylgalactosamine diphosphorylase (EC 2.7.7.83), no gene assigned.
- UDP-N-acetyl-alpha-D-glucosamine(2-) ⇌ UDP-N-acetyl-D-galactosamine(2-) in the cytosol. UDP-N-acetylglucosamine 4-epimerase (EC 5.1.3.2, 5.1.3.7), encoded by HGNC:4116.
- N-acetyl-D-galactosamine + ITP(3-) → N-acetyl-D-galactosamine 1-phosphate + H+ + IDP(3-) in the cytosol. N-acetylgalactosamine kinase (ITP), no gene assigned.
- H2O + D-mannose 6-phosphate + phosphoenolpyruvate → 2-keto-3-deoxy-D-glycero-D-galactononic acid 9-phosphate + phosphate in the cytosol. N-Acetylneuraminate 9-phosphate pyruvate-lyase (pyruvate-phosphorylating), encoded by HGNC:19237.
- H2O + 2-keto-3-deoxy-D-glycero-D-galactononic acid 9-phosphate → 2-keto-3-deoxy-D-glycero-D-galactononic acid + phosphate in the cytosol. 2-keto-3deoxy-D-glycero-D-galactononic acid phosphohydrolase, no gene assigned.
- chitin + 2 H2O → 3 aldehydo-N-acetyl-D-glucosamine in the cytosol. chitinase, encoded by HGNC:17432 or HGNC:1936.
- aldehydo-N-acetyl-D-glucosamine ⇌ aldehydo-N-acetyl-D-mannosamine in the cytosol. N-acetylglucosamine 2-epimerase (EC 5.1.3.8), encoded by HGNC:9959.
- N-acetylneuraminate ⇌ aldehydo-N-acetyl-D-mannosamine + pyruvate in the cytosol. N-Acetylneuraminate lyase (reversible), no gene assigned.
- aldehydo-N-acetyl-D-mannosamine + ATP(4-) → N-acetyl-D-mannosamine 6-phosphate(2-) + ADP(3-) + H+ in the cytosol. N-acetyl-D-mannosamine kinase (EC 2.7.1.60), encoded by HGNC:17174 or HGNC:23657.
- N-acetyl-D-mannosamine 6-phosphate(2-) + H2O + phosphoenolpyruvate → N-acetylneuraminic acid 9-phosphate + phosphate in the cytosol. N-Acetylneuraminate 9-phosphate pyruvate-lyase (pyruvate-phosphorylating) (EC 2.5.1.57), encoded by HGNC:19237.
- N-acetylneuraminic acid 9-phosphate + H2O → N-acetylneuraminate + phosphate in the cytosol. N-Acetylneuraminate 9-phosphate phosphohydrolase (EC 3.1.3.29), encoded by HGNC:124 or HGNC:16140 or HGNC:29609.
- N-acetylneuraminate + CTP(4-) → CMP-N-acetyl-beta-neuraminate(2-) + diphosphate(3-) in the cytosol. CMP sialic acid synthase, encoded by HGNC:18290.
- aldehydo-N-acetyl-D-glucosamine + ATP(4-) → N-acetyl-D-glucosamine 6-phosphate(2-) + ADP(3-) + H+ in the cytosol. N-acetylglucosamine kinase (EC 2.7.1.59), encoded by HGNC:17174.
- N-acetyl-D-glucosamine 6-phosphate(2-) ⇌ 2-acetamido-2-deoxy-D-glucopyranose 1-phosphate in the cytosol. phosphoacetylglucosamine mutase (EC 5.4.2.3), encoded by HGNC:8907.
- 2-acetamido-2-deoxy-D-glucopyranose 1-phosphate + H+ + UTP(4-) → diphosphate(3-) + UDP-N-acetyl-alpha-D-glucosamine(2-) in the cytosol. UDP-N-acetylglucosamine diphosphorylase (EC 2.7.7.23), encoded by HGNC:12457 or HGNC:28082.
- H2O + UDP-N-acetyl-alpha-D-glucosamine(2-) → aldehydo-N-acetyl-D-mannosamine + H+ + UDP(3-) in the cytosol. UDP-N-acetyl-D-glucosamine 2-epimerase (Hydrolysis), encoded by HGNC:23657.
- N-acetyl-D-glucosamine 6-phosphate(2-) + H2O → acetate + D-glucosamine 6-phosphate in the cytosol. N-acetylglucosamine-6-phosphate deacetylase (EC 3.5.1.25), encoded by HGNC:24262.
- acetyl-CoA(4-) + D-glucosamine 6-phosphate → N-acetyl-D-glucosamine 6-phosphate(2-) + coenzyme A(4-) + H+ in the cytosol. N-acetylglucosamine-6-phosphate synthase, encoded by HGNC:19980.
- D-glucosamine 6-phosphate + H2O → D-fructose 6-phosphate(2-) + ammonium in the cytosol. glucosamine-6-phosphate deaminase (EC 3.5.99.6), encoded by HGNC:21526 or HGNC:4417.
- D-fructose 6-phosphate(2-) + L-glutamine → D-glucosamine 6-phosphate + L-glutamate(1-) in the cytosol. glutamine-fructose-6-phosphate transaminase (EC 2.6.1.16), encoded by HGNC:4241 or HGNC:4242.
- chitin + 2 H2O → 3 aldehydo-N-acetyl-D-glucosamine in the extracellular space. chitinase, extracellular, encoded by HGNC:17432.
- N-acetylneuraminate + CTP(4-) → CMP-N-acetyl-beta-neuraminate(2-) + diphosphate(3-) in the nucleus. CMP sialic acid synthase, nuclear (EC 2.7.7.43), encoded by HGNC:18290.
- ATP(4-) + D-glucosamine → ADP(3-) + D-glucosamine 6-phosphate + H+ in the cytosol. hexokinase (D-glucosamine:ATP) (EC 2.7.1.1, 2.7.1.8), encoded by HGNC:23302 or HGNC:4195 or HGNC:4922 or HGNC:4923 or HGNC:4925.
- H2O + UDP-N-acetyl-alpha-D-glucosamine(2-) → aldehydo-N-acetyl-D-mannosamine + H+ + UDP(3-) in the endoplasmic reticulum. UDP-N-acetyl-D-glucosamine 2-epimerase Aminosugars metabolism EC:5.1.3.14 (EC 3.2.1.183, 5.1.3.7), encoded by HGNC:23657.
- D-glucosamine + ITP(3-) → D-glucosamine 6-phosphate + H+ + IDP(3-) in the cytosol. Glycolysis / Glyconeogenesis EC:2.7.1.1, encoded by HGNC:4922 or HGNC:4923 or HGNC:4925.
- dATP(4-) + D-glucosamine → dADP(3-) + D-glucosamine 6-phosphate + H+ in the cytosol. Glycolysis / Glyconeogenesis EC:2.7.1.1, encoded by HGNC:4922 or HGNC:4923 or HGNC:4925.
- GDP-4-dehydro-6-deoxy-alpha-D-mannose(2-) + H+ + NADH(2-) → GDP-L-fucose(2-) + NAD(1-) in the cytosol. GDP-L-fucose:NADP+ 4-oxidoreductase (3,5-epimerizing) Fructose and mannose metabolism EC:1.1.1.271, encoded by HGNC:12390.
- 2 chitin + H2O → 3 N,N'-diacetylchitobiose in the extracellular space. EC:3.2.1.14, encoded by HGNC:17432 or HGNC:1936.
- N,N'-diacetylchitobiose [extracellular space] → N,N'-diacetylchitobiose [lysosome]. Transport reaction, no gene assigned.
- N,N'-diacetylchitobiose + H2O → 2 aldehydo-N-acetyl-D-glucosamine in the lysosome. beta-N-acetylhexosaminidase Aminosugars metabolism EC:3.2.1.52, encoded by HGNC:4878 and HGNC:4879 and HGNC:7056.

Subsystem: Aminosugar metabolism